A KEGG organism pathway
Organism: Corynebacterium cystitidis (Prokaryotes > Bacteria > Actinomycetota > Corynebacterium)
The steps and any description are KEGG's general ones. This genome's genes are matched to them by orthology.

[Reaction sequence 1]
1. L-Glutamyl-tRNA(Glu) => (S)-4-Amino-5-oxopentanoate. L-Glutamyl-tRNA(Glu) + NADPH + H+ <=> (S)-4-Amino-5-oxopentanoate + tRNA(Glu) + NADP+ (R04109, EC 1.2.1.70). Catalysed by glutamyl-tRNA reductase: hemA (SAMEA4530656_2170).
2. (S)-4-Amino-5-oxopentanoate => 5-Aminolevulinate. 5-Aminolevulinate <=> (S)-4-Amino-5-oxopentanoate (R02272, EC 5.4.3.8). Catalysed by glutamate-1-semialdehyde 2,1-aminomutase: hemL2 (SAMEA4530656_2157).
3. 5-Aminolevulinate => Porphobilinogen. 2 5-Aminolevulinate <=> Porphobilinogen + 2 H2O (R00036, EC 4.2.1.24). Catalysed by porphobilinogen synthase: HemB (SAMEA4530656_2166).
4. Porphobilinogen => Hydroxymethylbilane. 4 Porphobilinogen + H2O <=> Hydroxymethylbilane + 4 Ammonia (R00084, EC 2.5.1.61). Catalysed by hydroxymethylbilane synthase: hemC (SAMEA4530656_2169).
5. Hydroxymethylbilane => Uroporphyrinogen III. Hydroxymethylbilane <=> Uroporphyrinogen III + H2O (R03165, EC 4.2.1.75). Catalysed by uroporphyrinogen III methyltransferase / synthase: cysG (SAMEA4530656_2168).
6. Uroporphyrinogen III => Coproporphyrinogen III. Uroporphyrinogen III <=> Coproporphyrinogen III + 4 CO2 (R03197, EC 4.1.1.37). Catalysed by uroporphyrinogen decarboxylase: hemE (SAMEA4530656_2161).
7. Coproporphyrinogen III => Coproporphyrin III. Coproporphyrinogen III + 3 Oxygen <=> Coproporphyrin III + 3 Hydrogen peroxide (R04178, EC 1.3.3.15). Catalysed by protoporphyrinogen/coproporphyrinogen III oxidase: hemY (SAMEA4530656_2160).
8. Coproporphyrin III => Fe-coproporphyrin III. Fe-coproporphyrin III + 2 H+ <=> Coproporphyrin III + Fe2+ (R11329, EC 4.99.1.9). Catalysed by protoporphyrin/coproporphyrin ferrochelatase: hemH (SAMEA4530656_1070).
9. Fe-coproporphyrin III => Heme. Fe-coproporphyrin III + 2 Hydrogen peroxide <=> Heme + 2 CO2 + 4 H2O (R11522, EC 1.3.98.5). Catalysed by hydrogen peroxide-dependent heme synthase: SAMEA4530656_0950.

[Reaction sequence 2]
1. Pantothenate => D-4'-Phosphopantothenate. ATP + Pantothenate <=> ADP + D-4'-Phosphopantothenate (R03018, EC 2.7.1.33). Catalysed by type I pantothenate kinase: coaA (SAMEA4530656_1504).
2. D-4'-Phosphopantothenate => (R)-4'-Phosphopantothenoyl-L-cysteine. CTP + D-4'-Phosphopantothenate + L-Cysteine <=> CMP + Diphosphate + (R)-4'-Phosphopantothenoyl-L-cysteine (R04231, EC 6.3.2.5). Catalysed by phosphopantothenoylcysteine decarboxylase / phosphopantothenate---cysteine ligase: coaBC (SAMEA4530656_1021).
3. (R)-4'-Phosphopantothenoyl-L-cysteine => Pantetheine 4'-phosphate. (R)-4'-Phosphopantothenoyl-L-cysteine <=> Pantetheine 4'-phosphate + CO2 (R03269, EC 4.1.1.36). Catalysed by phosphopantothenoylcysteine decarboxylase / phosphopantothenate---cysteine ligase: coaBC.
4. Pantetheine 4'-phosphate => Dephospho-CoA. ATP + Pantetheine 4'-phosphate <=> Diphosphate + Dephospho-CoA (R03035, EC 2.7.7.3). Catalysed by pantetheine-phosphate adenylyltransferase: coaD (SAMEA4530656_1231).
5. Dephospho-CoA => CoA. ATP + Dephospho-CoA <=> ADP + CoA (R00130, EC 2.7.1.24). Catalysed by dephospho-CoA kinase: coaE (SAMEA4530656_1213).

[Reaction sequence 3]
1. IMP => N6-(1,2-Dicarboxyethyl)-AMP. GTP + IMP + L-Aspartate <=> GDP + Orthophosphate + N6-(1,2-Dicarboxyethyl)-AMP (R01135, EC 6.3.4.4). Catalysed by adenylosuccinate synthase: purA (SAMEA4530656_0112).
2. N6-(1,2-Dicarboxyethyl)-AMP => AMP. N6-(1,2-Dicarboxyethyl)-AMP <=> Fumarate + AMP (R01083, EC 4.3.2.2). Catalysed by adenylosuccinate lyase: purB (SAMEA4530656_0223).
3. AMP => ADP. ATP + AMP <=> 2 ADP (R00127, EC 2.7.4.3). Catalysed by adenylate kinase: adk (SAMEA4530656_2000).
4. ADP => ATP. ATP + NDP <=> ADP + Nucleoside triphosphate (R00331, EC 2.7.4.6). Catalysed by nucleoside-diphosphate kinase: ndk (SAMEA4530656_0435).

[Reaction sequence 4]
1. Tetrahydrofolate => 5,10-Methylenetetrahydrofolate. 5,10-Methylenetetrahydrofolate + Glycine + H2O <=> Tetrahydrofolate + L-Serine (R00945, EC 2.1.2.1). Catalysed by glycine hydroxymethyltransferase: glyA1 (SAMEA4530656_1503).
2. 5,10-Methylenetetrahydrofolate <=> 5,10-Methenyltetrahydrofolate. 5,10-Methylenetetrahydrofolate + NADP+ <=> 5,10-Methenyltetrahydrofolate + NADPH (R01220, EC 1.5.1.5). Catalysed by methylenetetrahydrofolate dehydrogenase (NADP+) / methenyltetrahydrofolate cyclohydrolase: folD (SAMEA4530656_1917).
3. 5,10-Methenyltetrahydrofolate <=> 10-Formyltetrahydrofolate. 5,10-Methenyltetrahydrofolate + H2O <=> 10-Formyltetrahydrofolate + H+ (R01655, EC 3.5.4.9). Catalysed by methylenetetrahydrofolate dehydrogenase (NADP+) / methenyltetrahydrofolate cyclohydrolase: folD.
4. 10-Formyltetrahydrofolate => Tetrahydrofolate. Tetrahydrofolate + Formate + ATP <=> ADP + Orthophosphate + 10-Formyltetrahydrofolate (R00943, EC 6.3.4.3). Catalysed by formate--tetrahydrofolate ligase: fhs (SAMEA4530656_1091).

[Reaction sequence 5]
1. Octanoyl-[acp] => [Lipoyl-carrier protein E2]-N6-octanoyl-L-lysine. Octanoyl-[acp] + Lipoyl-carrier protein E2 <=> [Lipoyl-carrier protein E2]-N6-octanoyl-L-lysine + Acyl-carrier protein (R12427, EC 2.3.1.181). Catalysed by lipoyl(octanoyl) transferase: lipB (SAMEA4530656_0687).
2. [Lipoyl-carrier protein E2]-N6-octanoyl-L-lysine => Enzyme N6-(dihydrolipoyl)lysine. [Lipoyl-carrier protein E2]-N6-octanoyl-L-lysine + [Fe-S] cluster scaffold protein carrying a [4Fe-4S]2+ cluster + 2 S-Adenosyl-L-methionine + 2 Reduced [2Fe-2S] ferredoxin + 8 H+ <=> Enzyme N6-(dihydrolipoyl)lysine + [Fe-S] cluster scaffold protein + 2 Hydrogen sulfide + 4 Fe2+ + 2 L-Methionine + 2 5'-Deoxyadenosine + 2 Oxidized [2Fe-2S] ferredoxin (R12423, EC 2.8.1.8). Catalysed by lipoyl synthase: lipA (SAMEA4530656_0686).
3. From the substrate of step 1: Octanoyl-[acp] => [Glycine cleavage system H]-N6-octanoyl-L-lysine. Octanoyl-[acp] + Glycine cleavage system H <=> [Glycine cleavage system H]-N6-octanoyl-L-lysine + Acyl-carrier protein (R12428, EC 2.3.1.181). Catalysed by lipoyl(octanoyl) transferase: lipB.
4. [Glycine cleavage system H]-N6-octanoyl-L-lysine => Dihydrolipoylprotein. [Glycine cleavage system H]-N6-octanoyl-L-lysine + [Fe-S] cluster scaffold protein carrying a [4Fe-4S]2+ cluster + 2 S-Adenosyl-L-methionine + 2 Reduced [2Fe-2S] ferredoxin + 8 H+ <=> Dihydrolipoylprotein + [Fe-S] cluster scaffold protein + 2 Hydrogen sulfide + 4 Fe2+ + 2 L-Methionine + 2 5'-Deoxyadenosine + 2 Oxidized [2Fe-2S] ferredoxin (R12424, EC 2.8.1.8). Catalysed by lipoyl synthase: lipA.

[Reaction sequence 6 (genes listed for only part of it)]
1. L-Glutamate => L-Glutamyl-tRNA(Glu). tRNA(Glu) + L-Glutamate + ATP <=> L-Glutamyl-tRNA(Glu) + Diphosphate + AMP (R05578, EC 6.1.1.17). Catalysed by glutamyl-tRNA synthetase: gltX_1 (SAMEA4530656_1283), gltX_2 (SAMEA4530656_2362).
2. L-Glutamyl-tRNA(Glu) => (S)-4-Amino-5-oxopentanoate. Reaction R04109 (hemA), as in step 1 of reaction sequence 1.
3. (S)-4-Amino-5-oxopentanoate => 5-Aminolevulinate. Reaction R02272 (hemL2), as in step 2 of reaction sequence 1.
4. 5-Aminolevulinate => Porphobilinogen. Reaction R00036 (HemB), as in step 3 of reaction sequence 1.
5. Porphobilinogen => Hydroxymethylbilane. Reaction R00084 (hemC), as in step 4 of reaction sequence 1.
6. Hydroxymethylbilane => Uroporphyrinogen III. Reaction R03165 (cysG), as in step 5 of reaction sequence 1.
7. Uroporphyrinogen III => Coproporphyrinogen III. Reaction R03197 (hemE), as in step 6 of reaction sequence 1.
8. Coproporphyrinogen III => Protoporphyrinogen IX. Reaction R03220 or R06895. No gene is listed for this step.
9. Protoporphyrinogen IX => Protoporphyrin. Protoporphyrinogen IX + 3 Oxygen <=> Protoporphyrin + 3 Hydrogen peroxide (R03222, EC 1.3.3.4). Catalysed by protoporphyrinogen/coproporphyrinogen III oxidase: hemY.
10. Protoporphyrin => Heme. Protoporphyrin + Fe2+ <=> Heme + 2 H+ (R00310, EC 4.98.1.1). Catalysed by protoporphyrin/coproporphyrin ferrochelatase: hemH.

[Reaction sequence 7 (genes listed for only part of it)]
1. GTP => 2,5-Diamino-6-(5-phospho-D-ribosylamino)pyrimidin-4(3H)-one. GTP + 4 H2O <=> Formate + 2,5-Diamino-6-(5-phospho-D-ribosylamino)pyrimidin-4(3H)-one + 2 Orthophosphate (R00425, EC 3.5.4.25). Catalysed by 3,4-dihydroxy 2-butanone 4-phosphate synthase / GTP cyclohydrolase II: ribBA (SAMEA4530656_1030).
2. 2,5-Diamino-6-(5-phospho-D-ribosylamino)pyrimidin-4(3H)-one => 5-Amino-6-(5'-phosphoribosylamino)uracil. 2,5-Diamino-6-(5-phospho-D-ribosylamino)pyrimidin-4(3H)-one + H2O <=> 5-Amino-6-(5'-phosphoribosylamino)uracil + Ammonia (R03459, EC 3.5.4.26). Catalysed by diaminohydroxyphosphoribosylaminopyrimidine deaminase / 5-amino-6-(5-phosphoribosylamino)uracil reductase: ribD_2 (SAMEA4530656_1028).
3. 5-Amino-6-(5'-phosphoribosylamino)uracil => 5-Amino-6-(5'-phospho-D-ribitylamino)uracil. 5-Amino-6-(5'-phospho-D-ribitylamino)uracil + NADP+ <=> 5-Amino-6-(5'-phosphoribosylamino)uracil + NADPH + H+ (R03458, EC 1.1.1.193). Catalysed by diaminohydroxyphosphoribosylaminopyrimidine deaminase / 5-amino-6-(5-phosphoribosylamino)uracil reductase: ribD_2.
4. 5-Amino-6-(5'-phospho-D-ribitylamino)uracil => 5-Amino-6-(1-D-ribitylamino)uracil. Reaction R07280. No gene is listed for this step.
5. New starting compound: D-Ribulose 5-phosphate => L-3,4-Dihydroxybutan-2-one 4-phosphate. D-Ribulose 5-phosphate <=> L-3,4-Dihydroxybutan-2-one 4-phosphate + Formate (R07281, EC 4.1.99.12). Catalysed by 3,4-dihydroxy 2-butanone 4-phosphate synthase / GTP cyclohydrolase II: ribBA.
6. 5-Amino-6-(1-D-ribitylamino)uracil + L-3,4-Dihydroxybutan-2-one 4-phosphate => 6,7-Dimethyl-8-(D-ribityl)lumazine. 5-Amino-6-(1-D-ribitylamino)uracil + L-3,4-Dihydroxybutan-2-one 4-phosphate <=> 6,7-Dimethyl-8-(D-ribityl)lumazine + 2 H2O + Orthophosphate (R04457, EC 2.5.1.78). Catalysed by 6,7-dimethyl-8-ribityllumazine synthase: ribH (SAMEA4530656_1031).
7. 6,7-Dimethyl-8-(D-ribityl)lumazine => Riboflavin. 2 6,7-Dimethyl-8-(D-ribityl)lumazine <=> Riboflavin + 5-Amino-6-(1-D-ribitylamino)uracil (R00066, EC 2.5.1.9). Catalysed by riboflavin synthase: ribE (SAMEA4530656_1029).
8. Riboflavin => FMN. ATP + Riboflavin <=> ADP + FMN (R00549, EC 2.7.1.26). Catalysed by riboflavin kinase / FMN adenylyltransferase: ribF (SAMEA4530656_0878).
9. FMN => FAD. ATP + FMN <=> Diphosphate + FAD (R00161, EC 2.7.7.2). Catalysed by riboflavin kinase / FMN adenylyltransferase: ribF.

[Reaction sequence 8 (genes listed for only part of it)]
1. GTP => Formamidopyrimidine nucleoside triphosphate. Reaction R00428. No gene is listed for this step.
2. Formamidopyrimidine nucleoside triphosphate => 2,5-Diaminopyrimidine nucleoside triphosphate. Reaction R05046. No gene is listed for this step.
3. 2,5-Diaminopyrimidine nucleoside triphosphate => 2,5-Diamino-6-(5'-triphosphoryl-3',4'-trihydroxy-2'-oxopentyl)-amino-4-oxopyrimidine. Reaction R05048. No gene is listed for this step.
4. 2,5-Diamino-6-(5'-triphosphoryl-3',4'-trihydroxy-2'-oxopentyl)-amino-4-oxopyrimidine => 7,8-Dihydroneopterin 3'-triphosphate. Reaction R04639. No gene is listed for this step.
5. 7,8-Dihydroneopterin 3'-triphosphate => Dihydroneopterin phosphate. Reaction R04638. No gene is listed for this step.
6. Dihydroneopterin phosphate => 7,8-Dihydroneopterin. Reaction R04621. No gene is listed for this step.
  Alternative to steps 5-6: 7,8-Dihydroneopterin 3'-triphosphate => 7,8-Dihydroneopterin. 7,8-Dihydroneopterin 3'-triphosphate + 3 H2O <=> 7,8-Dihydroneopterin + 3 Orthophosphate (R04620, EC 3.1.3.1). Catalysed by alkaline phosphatase: phoB (SAMEA4530656_1794).
7. 7,8-Dihydroneopterin => 6-(Hydroxymethyl)-7,8-dihydropterin. 7,8-Dihydroneopterin <=> Glycolaldehyde + 6-(Hydroxymethyl)-7,8-dihydropterin (R03504, EC 4.1.2.25). Catalysed by 7,8-dihydroneopterin aldolase/epimerase/oxygenase: folB (SAMEA4530656_0171).
8. 6-(Hydroxymethyl)-7,8-dihydropterin => 6-Hydroxymethyl-7,8-dihydropterin diphosphate. ATP + 6-(Hydroxymethyl)-7,8-dihydropterin <=> AMP + 6-Hydroxymethyl-7,8-dihydropterin diphosphate (R03503, EC 2.7.6.3). Catalysed by 2-amino-4-hydroxy-6-hydroxymethyldihydropteridine diphosphokinase: folK (SAMEA4530656_0172).
9. From the product of step 7: 6-(Hydroxymethyl)-7,8-dihydropterin => Dihydropteroate. 6-(Hydroxymethyl)-7,8-dihydropterin + 4-Aminobenzoate <=> Dihydropteroate + H2O (R03066, EC 2.5.1.15). Catalysed by dihydropteroate synthase: folP1 (SAMEA4530656_0170), folP2 (SAMEA4530656_1435).
10. From the product of step 8: 6-Hydroxymethyl-7,8-dihydropterin diphosphate => Dihydropteroate. 6-Hydroxymethyl-7,8-dihydropterin diphosphate + 4-Aminobenzoate <=> Diphosphate + Dihydropteroate (R03067, EC 2.5.1.15). Catalysed by dihydropteroate synthase: folP1, folP2.
11. Dihydropteroate => Dihydrofolate. ATP + Dihydropteroate + L-Glutamate <=> ADP + Orthophosphate + Dihydrofolate (R02237, EC 6.3.2.12, 6.3.2.17). Catalysed by dihydrofolate synthase / folylpolyglutamate synthase: fgs (SAMEA4530656_0430).
12. Dihydrofolate <=> Tetrahydrofolate. Tetrahydrofolate + NAD+ <=> Dihydrofolate + NADH + H+ (R00936, EC 1.5.1.3). Catalysed by dihydrofolate reductase: folA (SAMEA4530656_1645). Alternatively: Tetrahydrofolate + NADP+ <=> Dihydrofolate + NADPH + H+ (R00939, EC 1.5.1.3). Catalysed by dihydrofolate reductase: folA.

[Reaction sequence 9 (genes listed for only part of it)]
1. Chorismate <=> Isochorismate. Reaction R01717. No gene is listed for this step.
2. Isochorismate => 2-Succinyl-5-enolpyruvyl-6-hydroxy-3-cyclohexene-1-carboxylate. Isochorismate + 2-Oxoglutarate <=> 2-Succinyl-5-enolpyruvyl-6-hydroxy-3-cyclohexene-1-carboxylate + CO2 (R08165, EC 2.2.1.9). Catalysed by 2-succinyl-5-enolpyruvyl-6-hydroxy-3-cyclohexene-1-carboxylate synthase: menD (SAMEA4530656_2127).
3. 2-Succinyl-5-enolpyruvyl-6-hydroxy-3-cyclohexene-1-carboxylate => (1R,6R)-6-Hydroxy-2-succinylcyclohexa-2,4-diene-1-carboxylate. Reaction R08166. No gene is listed for this step.
4. (1R,6R)-6-Hydroxy-2-succinylcyclohexa-2,4-diene-1-carboxylate => 2-Succinylbenzoate. 2-Succinylbenzoate + H2O <=> (1R,6R)-6-Hydroxy-2-succinylcyclohexa-2,4-diene-1-carboxylate (R04031, EC 4.2.1.113). Catalysed by o-succinylbenzoate synthase: ykfB (SAMEA4530656_2135).
5. 2-Succinylbenzoate => 2-Succinylbenzoyl-CoA. ATP + 2-Succinylbenzoate + CoA <=> AMP + Diphosphate + 2-Succinylbenzoyl-CoA (R04030, EC 6.2.1.26). Catalysed by o-succinylbenzoate---CoA ligase: menE (SAMEA4530656_2144).
6. 2-Succinylbenzoyl-CoA => 1,4-Dihydroxy-2-naphthoyl-CoA. 2-Succinylbenzoyl-CoA <=> 1,4-Dihydroxy-2-naphthoyl-CoA + H2O (R07263, EC 4.1.3.36). Catalysed by naphthoate synthase: menB (SAMEA4530656_2136).
7. 1,4-Dihydroxy-2-naphthoyl-CoA => 1,4-Dihydroxy-2-naphthoate. 1,4-Dihydroxy-2-naphthoyl-CoA + H2O <=> 1,4-Dihydroxy-2-naphthoate + CoA (R07262, EC 3.1.2.28). Catalysed by 1,4-dihydroxy-2-naphthoyl-CoA hydrolase: SAMEA4530656_1123.
8. 1,4-Dihydroxy-2-naphthoate + all-trans-Polyprenyl diphosphate => Demethylmenaquinol. all-trans-Polyprenyl diphosphate + 1,4-Dihydroxy-2-naphthoate <=> Demethylmenaquinol + Diphosphate + CO2 (R10757, EC 2.5.1.74). Catalysed by 1,4-dihydroxy-2-naphthoate polyprenyltransferase: menA (SAMEA4530656_2145).
9. Demethylmenaquinol => Menaquinol. Demethylmenaquinol + S-Adenosyl-L-methionine <=> Menaquinol + S-Adenosyl-L-homocysteine (R09736, EC 2.1.1.163). Catalysed by demethylmenaquinone methyltransferase / 2-methoxy-6-polyprenyl-1,4-benzoquinol methylase: ubiE_2 (SAMEA4530656_2110).

[Reaction sequence 10 (genes listed for only part of it)]
1. L-Glutamyl-tRNA(Glu) => (S)-4-Amino-5-oxopentanoate. Reaction R04109 (hemA), as in step 1 of reaction sequence 1.
2. (S)-4-Amino-5-oxopentanoate => 5-Aminolevulinate. Reaction R02272 (hemL2), as in step 2 of reaction sequence 1.
3. 5-Aminolevulinate => Porphobilinogen. Reaction R00036 (HemB), as in step 3 of reaction sequence 1.
4. Porphobilinogen => Hydroxymethylbilane. Reaction R00084 (hemC), as in step 4 of reaction sequence 1.
5. Hydroxymethylbilane => Uroporphyrinogen III. Reaction R03165 (cysG), as in step 5 of reaction sequence 1.
6. Uroporphyrinogen III => Precorrin 2. 2 S-Adenosyl-L-methionine + Uroporphyrinogen III <=> 2 S-Adenosyl-L-homocysteine + Precorrin 2 (R03194, EC 2.1.1.107). Catalysed by uroporphyrin-III C-methyltransferase: cobA (SAMEA4530656_0844); uroporphyrinogen III methyltransferase / synthase: cysG.
7. Precorrin 2 => Sirohydrochlorin. Precorrin 2 + NAD+ <=> Sirohydrochlorin + NADH + H+ (R03947, EC 1.3.1.76). Catalysed by precorrin-2 dehydrogenase: SAMEA4530656_0760.
8. Sirohydrochlorin => Siroheme. Reaction R02864. No gene is listed for this step.

[Reaction sequence 11]
1. L-Glutamine => Carbamoyl phosphate. 2 ATP + L-Glutamine + HCO3- + H2O <=> 2 ADP + Orthophosphate + L-Glutamate + Carbamoyl phosphate (R00575, EC 6.3.5.5). Catalysed by carbamoyl-phosphate synthase large subunit: carB (SAMEA4530656_1016); carbamoyl-phosphate synthase small subunit: carA (SAMEA4530656_1015).
2. Carbamoyl phosphate => N-Carbamoyl-L-aspartate. Carbamoyl phosphate + L-Aspartate <=> Orthophosphate + N-Carbamoyl-L-aspartate (R01397, EC 2.1.3.2). Catalysed by aspartate carbamoyltransferase catalytic subunit: pyrB (SAMEA4530656_1013).
3. N-Carbamoyl-L-aspartate => (S)-Dihydroorotate. (S)-Dihydroorotate + H2O <=> N-Carbamoyl-L-aspartate (R01993, EC 3.5.2.3). Catalysed by dihydroorotase: pyrC (SAMEA4530656_1014).
4. (S)-Dihydroorotate => Orotate. (S)-Dihydroorotate + Quinone <=> Orotate + Hydroquinone (R01868, EC 1.3.5.2). Catalysed by dihydroorotate dehydrogenase: pyrD2 (SAMEA4530656_1081).
5. Orotate + 5-Phospho-alpha-D-ribose 1-diphosphate => Orotidine 5'-phosphate. Orotidine 5'-phosphate + Diphosphate <=> Orotate + 5-Phospho-alpha-D-ribose 1-diphosphate (R01870, EC 2.4.2.10). Catalysed by orotate phosphoribosyltransferase: pyrE (SAMEA4530656_0081).
6. Orotidine 5'-phosphate => UMP. Orotidine 5'-phosphate <=> UMP + CO2 (R00965, EC 4.1.1.23). Catalysed by orotidine-5'-phosphate decarboxylase: pyrF (SAMEA4530656_1017).

[Reaction sequence 12 (genes listed for only part of it)]
1. GTP => (8S)-3',8-Cyclo-7,8-dihydroguanosine 5'-triphosphate. GTP + S-Adenosyl-L-methionine + Reduced acceptor <=> (8S)-3',8-Cyclo-7,8-dihydroguanosine 5'-triphosphate + 5'-Deoxyadenosine + L-Methionine + Acceptor (R09394, EC 4.1.99.22). Catalysed by GTP 3',8-cyclase: moaA (SAMEA4530656_1362).
2. (8S)-3',8-Cyclo-7,8-dihydroguanosine 5'-triphosphate => Precursor Z. (8S)-3',8-Cyclo-7,8-dihydroguanosine 5'-triphosphate + H2O <=> Precursor Z + Diphosphate (R11372, EC 4.6.1.17). Catalysed by cyclic pyranopterin monophosphate synthase: moaC (SAMEA4530656_1364).
3. Precursor Z => Molybdopterin. Precursor Z + 2 Thiocarboxy-[sulfur-carrier protein] <=> Molybdopterin + 2 Sulfur-carrier protein (R09395, EC 2.8.1.12). Catalysed by molybdopterin synthase catalytic subunit: moaE (SAMEA4530656_2385).
4. Molybdopterin => Adenylated molybdopterin. Reaction R09726. No gene is listed for this step.
5. Adenylated molybdopterin => Molybdoenzyme molybdenum cofactor. Adenylated molybdopterin + Molybdate <=> Molybdoenzyme molybdenum cofactor + AMP + H2O (R09735, EC 2.10.1.1). Catalysed by molybdopterin molybdotransferase: moeA_1 (SAMEA4530656_1363), moeA_2 (SAMEA4530656_1603), moeA_3 (SAMEA4530656_2383).

[Reaction sequence 13 (genes listed for only part of it)]
1. UMP <=> UDP. ATP + UMP <=> ADP + UDP (R00158, EC 2.7.4.22). Catalysed by uridylate kinase: pyrH (SAMEA4530656_0825).
2. UDP <=> UTP. ATP + UDP <=> ADP + UTP (R00156, EC 2.7.4.6). Catalysed by nucleoside-diphosphate kinase: ndk.
3. UTP => CTP. Reaction R00571 or R00573. No gene is listed for this step.
4. CTP <=> CDP. ATP + CDP <=> ADP + CTP (R00570, EC 2.7.4.6). Catalysed by nucleoside-diphosphate kinase: ndk.

[Reaction sequence 14 (genes listed for only part of it)]
1. L-Valine <=> 3-Methyl-2-oxobutanoic acid. L-Valine + 2-Oxoglutarate <=> 3-Methyl-2-oxobutanoic acid + L-Glutamate (R01214, EC 2.6.1.42). Catalysed by branched-chain amino acid aminotransferase: ilvE_2 (SAMEA4530656_0695).
2. 3-Methyl-2-oxobutanoic acid => 2-Dehydropantoate. Reaction R01226. No gene is listed for this step.
3. 2-Dehydropantoate => (R)-Pantoate. (R)-Pantoate + NADP+ <=> 2-Dehydropantoate + NADPH + H+ (R02472, EC 1.1.1.169). Catalysed by 2-dehydropantoate 2-reductase: SAMEA4530656_1457.
4. New starting compound: L-Aspartate => beta-Alanine. Reaction R00489. No gene is listed for this step.
5. (R)-Pantoate + beta-Alanine => Pantothenate. ATP + (R)-Pantoate + beta-Alanine <=> AMP + Diphosphate + Pantothenate (R02473, EC 6.3.2.1). Catalysed by pantoate--beta-alanine ligase: panC (SAMEA4530656_0176).

[Further reactions]
  3-Ketoglutaryl-[acp] methyl ester => 3-Hydroxyglutaryl-[acp] methyl ester. 3-Ketoglutaryl-[acp] methyl ester + NADPH + H+ <=> 3-Hydroxyglutaryl-[acp] methyl ester + NADP+ (R10116, EC 1.1.1.100). Catalysed by 3-oxoacyl-[acyl-carrier protein] reductase: fabG_3 (SAMEA4530656_2532).
  3-Ketopimeloyl-[acp] methyl ester => 3-Hydroxypimeloyl-[acp] methyl ester. 3-Ketopimeloyl-[acp] methyl ester + NADPH + H+ <=> 3-Hydroxypimeloyl-[acp] methyl ester + NADP+ (R10120, EC 1.1.1.100). Catalysed by 3-oxoacyl-[acyl-carrier protein] reductase: fabG_3.
  Thiamin monophosphate => Thiamin diphosphate. ATP + Thiamin monophosphate <=> ADP + Thiamin diphosphate (R00617, EC 2.7.4.16). Catalysed by thiamine-monophosphate kinase: thiL (SAMEA4530656_1236).
  2-Methoxy-6-all-trans-polyprenyl-1,4-benzoquinol => 5-Methoxy-2-methyl-3-(all-trans-polyprenyl)benzene-1,4-diol. S-Adenosyl-L-methionine + 2-Methoxy-6-all-trans-polyprenyl-1,4-benzoquinol <=> S-Adenosyl-L-homocysteine + 5-Methoxy-2-methyl-3-(all-trans-polyprenyl)benzene-1,4-diol (R09737, EC 2.1.1.201). Catalysed by demethylmenaquinone methyltransferase / 2-methoxy-6-polyprenyl-1,4-benzoquinol methylase: ubiE_2.
  Dimethylbenzimidazole => N1-(5-Phospho-alpha-D-ribosyl)-5,6-dimethylbenzimidazole. Nicotinate D-ribonucleotide + Dimethylbenzimidazole <=> Nicotinate + N1-(5-Phospho-alpha-D-ribosyl)-5,6-dimethylbenzimidazole + H+ (R04148, EC 2.4.2.21). Catalysed by nicotinate-nucleotide--dimethylbenzimidazole phosphoribosyltransferase: cobT (SAMEA4530656_0696).
  N1-(5-Phospho-alpha-D-ribosyl)-5,6-dimethylbenzimidazole => alpha-Ribazole. N1-(5-Phospho-alpha-D-ribosyl)-5,6-dimethylbenzimidazole + H2O <=> alpha-Ribazole + Orthophosphate (R04594, EC 3.1.3.73). Catalysed by ribonuclease H / adenosylcobalamin/alpha-ribazole phosphatase: SAMEA4530656_0642.
  Nicotinate D-ribonucleotide => Deamino-NAD+. ATP + Nicotinate D-ribonucleotide <=> Diphosphate + Deamino-NAD+ (R03005, EC 2.7.7.18). Catalysed by nicotinate-nucleotide adenylyltransferase: nadD (SAMEA4530656_0449).
  Deamino-NAD+ => NAD+. ATP + Deamino-NAD+ + Ammonia <=> AMP + Diphosphate + NAD+ (R00189, EC 6.3.1.5). Catalysed by NAD+ synthase: nadE (SAMEA4530656_0306).
  D-Fructose 6-phosphate => D-Mannose 6-phosphate. D-Mannose 6-phosphate <=> D-Fructose 6-phosphate (R00772, EC 5.3.1.8). Catalysed by mannose-6-phosphate isomerase: manA (SAMEA4530656_1776).
  D-Mannose 1-phosphate => GDP-mannose. GTP + D-Mannose 1-phosphate <=> Diphosphate + GDP-mannose (R00885, EC 2.7.7.13). Catalysed by mannose-1-phosphate guanylyltransferase: glgC_2 (SAMEA4530656_1782).
  D-Glucose 1-phosphate => UDP-glucose. UTP + D-Glucose 1-phosphate <=> Diphosphate + UDP-glucose (R00289, EC 2.7.7.9). Catalysed by UTP--glucose-1-phosphate uridylyltransferase: galU (SAMEA4530656_0480), gtaB (SAMEA4530656_1604).
  UDP-glucose => UDP-glucuronate. UDP-glucose + H2O + 2 NAD+ <=> UDP-glucuronate + 2 NADH + 2 H+ (R00286, EC 1.1.1.22). Catalysed by UDPglucose 6-dehydrogenase: ugd (SAMEA4530656_0481), UdgA1 (SAMEA4530656_0572).
  2-Oxo-3-hydroxy-4-phosphobutanoate <=> O-Phospho-4-hydroxy-L-threonine. O-Phospho-4-hydroxy-L-threonine + 2-Oxoglutarate <=> 2-Oxo-3-hydroxy-4-phosphobutanoate + L-Glutamate (R05085, EC 2.6.1.52). Catalysed by phosphoserine aminotransferase: serC (SAMEA4530656_1667).
  Thiamin monophosphate => Thiamine. Thiamin monophosphate + H2O <=> Thiamine + Orthophosphate (R02135, EC 3.1.3.1). Catalysed by alkaline phosphatase: phoB.
  3-Aminopropanal => beta-Alanine. 3-Aminopropanal + NAD+ + H2O <=> beta-Alanine + NADH + H+ (R00904, EC 1.2.1.3). Catalysed by aldehyde dehydrogenase (NAD+): xylC (SAMEA4530656_0399).
  Chorismate => 4-Amino-4-deoxychorismate. Chorismate + L-Glutamine <=> 4-Amino-4-deoxychorismate + L-Glutamate (R01716, EC 2.6.1.85). Catalysed by para-aminobenzoate synthetase component I: pabB_2 (SAMEA4530656_2449).
  4-Amino-4-deoxychorismate => 4-Aminobenzoate. 4-Amino-4-deoxychorismate <=> 4-Aminobenzoate + Pyruvate (R05553, EC 4.1.3.38). Catalysed by 4-amino-4-deoxychorismate lyase: ilvE_1 (SAMEA4530656_0244).
  Phylloquinone => Phylloquinol. Phylloquinone + NADH + H+ <=> Phylloquinol + NAD+ (R03816, EC 1.6.5.2). Catalysed by NAD(P)H dehydrogenase (quinone): qorB (SAMEA4530656_2798).
  Heme => Heme O. Heme + H2O + trans,trans-Farnesyl diphosphate <=> Heme O + Diphosphate (R07411, EC 2.5.1.141). Catalysed by heme o synthase: ctaB (SAMEA4530656_1047).
  Heme O => Heme A. Heme O + H2O + 2 Acceptor <=> Heme A + 2 Reduced acceptor (R07412, EC 1.17.99.9). Catalysed by heme a synthase: SAMEA4530656_1049.
  Menaquinone => Menaquinol. Menaquinone + H+ + NADH <=> Menaquinol + NAD+ (R02964, EC 1.6.5.2). Catalysed by NAD(P)H dehydrogenase (quinone): qorB.
  NAD+ => NADP+. ATP + NAD+ <=> ADP + NADP+ (R00104, EC 2.7.1.23). Catalysed by NAD+ kinase: ppnK (SAMEA4530656_1174).
  Dihydrofolate <=> Folate. Dihydrofolate + NAD+ <=> Folate + NADH + H+ (R02235, EC 1.5.1.3). Catalysed by dihydrofolate reductase: folA.
  Folate => Tetrahydrofolate. Tetrahydrofolate + 2 NAD+ <=> Folate + 2 NADH + 2 H+ (R00937, EC 1.5.1.3). Catalysed by dihydrofolate reductase: folA.
  Tetrahydrofolate <=> THF-L-glutamate. ATP + Tetrahydrofolate + L-Glutamate <=> ADP + Orthophosphate + THF-L-glutamate (R00942, EC 6.3.2.17). Catalysed by dihydrofolate synthase / folylpolyglutamate synthase: fgs.
  Folate => Tetrahydrofolate. Tetrahydrofolate + 2 NADP+ <=> Folate + 2 NADPH + 2 H+ (R00940, EC 1.5.1.3). Catalysed by dihydrofolate reductase: folA.
  Dihydrofolate <=> Folate. Dihydrofolate + NADP+ <=> Folate + NADPH + H+ (R02236, EC 1.5.1.3). Catalysed by dihydrofolate reductase: folA.
  Enzyme N6-(dihydrolipoyl)lysine <=> Enzyme N6-(lipoyl)lysine. Enzyme N6-(dihydrolipoyl)lysine + NAD+ <=> Enzyme N6-(lipoyl)lysine + NADH + H+ (R07618, EC 1.8.1.4). Catalysed by dihydrolipoyl dehydrogenase: lpd (SAMEA4530656_2245).
  Pyridoxal <=> Pyridoxal phosphate. ATP + Pyridoxal <=> ADP + Pyridoxal phosphate (R00174, EC 2.7.1.35). Catalysed by pyridoxine kinase: pdxY (SAMEA4530656_0510).
  L-Methionine => S-Adenosyl-L-methionine. Orthophosphate + Diphosphate + S-Adenosyl-L-methionine <=> ATP + L-Methionine + H2O (R00177, EC 2.5.1.6). Catalysed by S-adenosylmethionine synthetase: metK (SAMEA4530656_1022).
  Nicotinamide => Nicotinate. Nicotinamide + H2O <=> Nicotinate + Ammonia (R01268, EC 3.5.1.19). Catalysed by nicotinamidase/pyrazinamidase: yecD (SAMEA4530656_0339).
  Nicotinate => Nicotinate D-ribonucleotide. Nicotinate D-ribonucleotide + Diphosphate + ADP + Orthophosphate <=> Nicotinate + 5-Phospho-alpha-D-ribose 1-diphosphate + ATP + H2O + H+ (R01724, EC 6.3.4.21). Catalysed by nicotinate phosphoribosyltransferase: SAMEA4530656_0319.
  Pyridoxine <=> Pyridoxine phosphate. ATP + Pyridoxine <=> ADP + Pyridoxine phosphate (R01909, EC 2.7.1.35). Catalysed by pyridoxine kinase: pdxY.
  L-Cysteine => [Enzyme]-S-sulfanylcysteine. [Enzyme]-cysteine + L-Cysteine <=> [Enzyme]-S-sulfanylcysteine + L-Alanine (R07460, EC 2.8.1.7). Catalysed by cysteine desulfurase: nifS (SAMEA4530656_1335).
  Octanoic acid => [Lipoyl-carrier protein E2]-N6-octanoyl-L-lysine. ATP + Octanoic acid + Lipoyl-carrier protein E2 <=> [Lipoyl-carrier protein E2]-N6-octanoyl-L-lysine + AMP + Diphosphate (R12429, EC 6.3.1.20). Catalysed by lipoate---protein ligase: lplA (SAMEA4530656_1460).
  7,8-Dihydrobiopterin => Tetrahydrobiopterin. Tetrahydrobiopterin + NADP+ <=> 7,8-Dihydrobiopterin + NADPH + H+ (R11765, EC 1.5.1.3). Catalysed by dihydrofolate reductase: folA.
  THF-polyglutamate <=> THF-polyglutamate. ATP + THF-polyglutamate(n) + L-Glutamate <=> ADP + Orthophosphate + THF-polyglutamate(n+1) (R04241, EC 6.3.2.17). Catalysed by dihydrofolate synthase / folylpolyglutamate synthase: fgs.

Name of this pathway: Biosynthesis of cofactors - Corynebacterium cystitidis
KEGG pathway ccys01240
Class: Pathway map

[Modules complete in this genome]
  Adenine ribonucleotide biosynthesis, IMP => ADP,ATP (M00049)
  C1-unit interconversion, prokaryotes (M00140)
  Coenzyme A biosynthesis, pantothenate => CoA (M00120)
  Lipoic acid biosynthesis, plants and bacteria, octanoyl-ACP => dihydrolipoyl-E2/H (M00881)
  Heme biosynthesis, bacteria, glutamyl-tRNA => coproporphyrin III => heme (M00926)
